UDP-N-acetyl-D-galactosamine biosynthesis II in Thalassiosira pseudonana
Subsystem of 16bestgem Thalassiosira pseudonana, a genome-scale metabolic model of Thalassiosira pseudonana. It holds 5 reactions and 15 genes.

1. glucokinase
   D-glucopyranose + ATP -> D-glucopyranose 6-phosphate + ADP + H+  (cytosol)
   Genes: (THAPSDRAFT_268372) or (THAPSDRAFT_261320) or (THAPSDRAFT_263566) or (THAPSDRAFT_263374)

2. 2-amino-2-deoxy-D-glucose-6-phosphate aminohydrolase (ketol isomerizing)
   α-D-glucosamine 6-phosphate + H2O <-> β-D-fructofuranose 6-phosphate + ammonium  (cytosol)
   Genes: THAPSDRAFT_37041

3. glucose-6-phosphate isomerase
   α-D-glucose 6-phosphate <-> β-D-fructofuranose 6-phosphate  (cytosol)
   Genes: (THAPSDRAFT_270301 and THAPSDRAFT_38266) or (THAPSDRAFT_39973 and THAPSDRAFT_270302) or (THAPSDRAFT_39973 and THAPSDRAFT_270301 and THAPSDRAFT_270302 and THAPSDRAFT_38266) or (THAPSDRAFT_270302) or (THAPSDRAFT_38266) or (THAPSDRAFT_39973) or (THAPS_263111) or (THAPSDRAFT_270301)

4. N-Acetyl-D-glucosamine 1-phosphate 1,6-phosphomutase
   N-acetyl-D-glucosamine 6-phosphate <-> N-acetyl-α-D-glucosamine 1-phosphate  (cytosol)
   Genes: THAPSDRAFT_260958

5. UTP:N-acetyl-alpha-D-glucosamine-1-phosphate uridylyltransferase
   UTP + N-acetyl-α-D-glucosamine 1-phosphate + H+ -> UDP-N-acetyl-α-D-glucosamine + diphosphate  (cytosol)
   Genes: (THAPSDRAFT_36631) or (THAPSDRAFT_42326) or (THAPSDRAFT_262862) or (THAPSDRAFT_13482) or (THAPSDRAFT_42326 and THAPSDRAFT_13482)

Genes: THAPSDRAFT_268372, THAPSDRAFT_261320, THAPSDRAFT_263566, THAPSDRAFT_263374, THAPSDRAFT_37041, THAPSDRAFT_36631, THAPSDRAFT_42326, THAPSDRAFT_262862, THAPSDRAFT_13482, THAPSDRAFT_270301, THAPSDRAFT_38266, THAPSDRAFT_39973, THAPSDRAFT_270302, THAPS_263111, THAPSDRAFT_260958